SRR22360839_bin.3 (ParkinsonLab/Chicken_microbiome): trehalose degradation IV
Organism: an organism or community that the file does not name
3 reactions and 1 gene.

- ATP + D-Glucose => H+ + ADP + D-glucose-6-phosphate in the cytosol. ATP:D-glucose 6-phosphotransferase (EC 2.7.1.1, 2.7.1.2), encoded by k141_126663_825_1.
- ATP + beta-D-Glucose => H+ + ADP + beta-D-Glucose 6-phosphate in the cytosol. ATP:beta-D-glucose 6-phosphotransferase (EC 2.7.1.1, 2.7.1.2), encoded by k141_126663_825_1.
- ATP + ALPHA-D-GLUCOSE => H+ + ADP + 6-O-phosphonato-alpha-D-glucopyranose in the cytosol. ATP:alpha-D-glucose 6-phosphotransferase (EC 2.7.1.1, 2.7.1.2), encoded by k141_126663_825_1.